Ubiquinone and other terpenoid-quinone biosynthesis - Pantoea sp. MT58
KEGG pathway pamt00130
Organism: Pantoea sp. MT58 (Prokaryotes > Bacteria > Enterobacteria > Pantoea)
Projected from a reference pathway through KEGG orthologs, so not all of it need apply to this organism.
Only part of this genome's gene assignments is listed here.
Class: Metabolism > Metabolism of cofactors and vitamins

Ubiquinone biosynthesis, prokaryotes, chorismate (+ polyprenyl-PP) => ubiquinol (module M00117, complete in this genome)
(1) Chorismate <=> 4-Hydroxybenzoate. 4-Hydroxybenzoate + Pyruvate <=> Chorismate (R01302, EC 4.1.3.40). Catalysed by chorismate lyase: ubiC (IAI47_17910).
(2) 4-Hydroxybenzoate + all-trans-Polyprenyl diphosphate => 4-Hydroxy-3-polyprenylbenzoate. all-trans-Polyprenyl diphosphate + 4-Hydroxybenzoate <=> 4-Hydroxy-3-polyprenylbenzoate + Diphosphate (R05000, EC 2.5.1.39). Catalysed by 4-hydroxybenzoate polyprenyltransferase: ubiA (IAI47_17905).
(3) 4-Hydroxy-3-polyprenylbenzoate => 2-Polyprenylphenol. 2-Polyprenylphenol + CO2 <=> 4-Hydroxy-3-polyprenylbenzoate (R04985, EC 4.1.1.98). Catalysed by 4-hydroxy-3-polyprenylbenzoate decarboxylase: ubiD (IAI47_18245).
(4) 2-Polyprenylphenol => 2-Polyprenyl-6-hydroxyphenol. 2-Polyprenylphenol + NADPH + H+ + Oxygen <=> 2-Polyprenyl-6-hydroxyphenol + NADP+ + H2O (R08768, EC 1.14.13.240). Catalysed by 2-polyprenylphenol 6-hydroxylase: ubiI (IAI47_03760).
(5) 2-Polyprenyl-6-hydroxyphenol => 2-Polyprenyl-6-methoxyphenol. 2-Polyprenyl-6-hydroxyphenol + S-Adenosyl-L-methionine <=> 2-Polyprenyl-6-methoxyphenol + S-Adenosyl-L-homocysteine (R08769, EC 2.1.1.222). Catalysed by 2-polyprenyl-6-hydroxyphenyl methylase / 3-demethylubiquinone-9 3-methyltransferase: ubiG (IAI47_06460).
(6) 2-Polyprenyl-6-methoxyphenol => 2-Methoxy-6-all-trans-polyprenyl-1,4-benzoquinol. 2-Polyprenyl-6-methoxyphenol + Oxygen <=> 2-Methoxy-6-all-trans-polyprenyl-1,4-benzoquinol + H2O (R12658, EC 1.14.13.-). Catalysed by 2-octaprenyl-6-methoxyphenol hydroxylase: ubiH (IAI47_03755).
(7) 2-Methoxy-6-all-trans-polyprenyl-1,4-benzoquinol => 5-Methoxy-2-methyl-3-(all-trans-polyprenyl)benzene-1,4-diol. S-Adenosyl-L-methionine + 2-Methoxy-6-all-trans-polyprenyl-1,4-benzoquinol <=> S-Adenosyl-L-homocysteine + 5-Methoxy-2-methyl-3-(all-trans-polyprenyl)benzene-1,4-diol (R09737, EC 2.1.1.201). Catalysed by demethylmenaquinone methyltransferase / 2-methoxy-6-polyprenyl-1,4-benzoquinol methylase: ubiE (IAI47_18285).
(8) 5-Methoxy-2-methyl-3-(all-trans-polyprenyl)benzene-1,4-diol => 3-Demethylubiquinol. 5-Methoxy-2-methyl-3-(all-trans-polyprenyl)benzene-1,4-diol + Reduced acceptor + Oxygen <=> 3-Demethylubiquinol + Acceptor + H2O (R12067, EC 1.14.99.60). Catalysed by 3-demethoxyubiquinol 3-hydroxylase: ubiF (IAI47_13940).
(9) 3-Demethylubiquinol => Ubiquinol. S-Adenosyl-L-methionine + 3-Demethylubiquinol <=> S-Adenosyl-L-homocysteine + Ubiquinol (R12657, EC 2.1.1.64). Catalysed by 2-polyprenyl-6-hydroxyphenyl methylase / 3-demethylubiquinone-9 3-methyltransferase: ubiG.

Further reactions
- Demethylmenaquinol => Menaquinol. Demethylmenaquinol + S-Adenosyl-L-methionine <=> Menaquinol + S-Adenosyl-L-homocysteine (R09736, EC 2.1.1.163). Catalysed by demethylmenaquinone methyltransferase / 2-methoxy-6-polyprenyl-1,4-benzoquinol methylase: ubiE.
- Phylloquinone => Phylloquinol. Phylloquinone + NADH + H+ <=> Phylloquinol + NAD+ (R03816, EC 1.6.5.2). Catalysed by NAD(P)H dehydrogenase (quinone): wrbA (IAI47_12550).
- Links 2-Polyprenyl-3-methyl-6-methoxy-1,4-benzoquinone and 2-Polyprenyl-3-methyl-5-hydroxy-6-methoxy-1,4-benzoquinone. 2-Polyprenyl-3-methyl-6-methoxy-1,4-benzoquinone + Reduced acceptor + Oxygen <=> 2-Polyprenyl-3-methyl-5-hydroxy-6-methoxy-1,4-benzoquinone + Acceptor + H2O (R08775, EC 1.14.13.-). Catalysed by 3-demethoxyubiquinol 3-hydroxylase: ubiF.
- Menaquinone => Menaquinol. Menaquinone + H+ + NADH <=> Menaquinol + NAD+ (R02964, EC 1.6.5.2). Catalysed by NAD(P)H dehydrogenase (quinone): wrbA.
- 2-Polyprenyl-6-methoxyphenol + Oxygen <=> 2-Polyprenyl-6-methoxy-1,4-benzoquinone + H2O (R08773, EC 1.14.13.-). Catalysed by 2-octaprenyl-6-methoxyphenol hydroxylase: ubiH.
- 2-Polyprenyl-6-methoxy-1,4-benzoquinone + S-Adenosyl-L-methionine <=> 2-Polyprenyl-3-methyl-6-methoxy-1,4-benzoquinone + S-Adenosyl-L-homocysteine (R08774). Catalysed by demethylmenaquinone methyltransferase / 2-methoxy-6-polyprenyl-1,4-benzoquinol methylase: ubiE.

Modules complete in this genome
- Ubiquinone biosynthesis, prokaryotes, chorismate (+ polyprenyl-PP) => ubiquinol (M00117)
